all_models_refined (auz107/DS_Lab): Sulfur Cysteine and methionine metabolism
Organism: Synechocystis sp. PCC 6803
19 reactions and 18 genes.

- ATP + H+ + Sulfate => Diphosphate + Adenosine 5'-phosphosulfate in the cytosol. sulfate adenylyltransferase (EC 2.7.7.4), encoded by slr1165.
- ATP + Adenosine 5'-phosphosulfate => ADP + H+ + 3'-Phosphoadenylyl sulfate in the cytosol. adenylyl-sulfate kinase (EC 2.7.1.25), encoded by slr0676.
- 3'-Phosphoadenylyl sulfate + Reduced thioredoxin => 2 H+ + Adenosine 3',5'-bisphosphate + Sulfite + Oxidized thioredoxin in the cytosol. phosphoadenylyl-sulfate reductase (thioredoxin) (EC 1.8.4.8), encoded by slr1791.
- H2O + Adenosine 3',5'-bisphosphate => Phosphate + AMP in the cytosol. 3',5'-bisphosphate nucleotidase (EC 3.1.3.7, 3.1.3.97), encoded by sll0895.
- 8 H+ + 6 Reduced ferredoxin + Sulfite => 3 H2O + 6 Oxidized ferredoxin + Hydrogen sulfide in the cytosol. ferredoxin-sulfite reductase (EC 1.8.7.1), encoded by slr0963.
- O-Acetyl-L-serine + Hydrogen sulfide => H+ + Acetate + L-Cysteine in the cytosol. cysteine synthase (EC 2.5.1.47, 2.5.1.65), encoded by slr1842 or sll0712.
- 2-Oxoglutarate + L-Cysteine <=> L-Glutamate + Mercaptopyruvate in the cytosol. cysteine transaminase (EC 2.6.1.1, 2.6.1.3), encoded by sll0402.
- ATP + L-Cysteine + tRNA(Cys) => Diphosphate + AMP + L-Cysteinyl-tRNA(Cys) in the cytosol. Cysteinyl-tRNA synthetase (EC 6.1.1.15, 6.1.1.16), encoded by slr0958.
- Hydrogen sulfide + O Acetyl L homoserine => H+ + Acetate + L-Homocysteine in the cytosol. O-Acetyl-L-homoserine acetate-lyase (adding methanethiol), no gene assigned.
- L-Homocysteine + 5-Methyltetrahydrofolate => H+ + 5,6,7,8-Tetrahydrofolate + L-Methionine in the cytosol. methionine synthase irreversible (EC 2.1.1.13), encoded by slr0212.
- ATP + H2O + L-Methionine => Diphosphate + Phosphate + S-Adenosyl-L-methionine in the cytosol. methionine adenosyltransferase (EC 2.5.1.6), encoded by sll0927.
- S-Adenosyl-L-methionine + DNA => H+ + S-Adenosyl-L-homocysteine + DNA 5-methylcytosine in the cytosol. DNA (cytosine-5-)-methyltransferase, encoded by slr0214.
- H2O + S-Adenosyl-L-homocysteine => Adenosine + L-Homocysteine in the cytosol. adenosylhomocysteinase (EC 3.3.1.1), encoded by sll1234.
- ATP + L-Methionine + tRNA(Met) => Diphosphate + AMP + L-Methionyl-tRNA (Met) in the cytosol. Methionyl-tRNA synthetase (EC 6.1.1.10), encoded by slr0649.
- 10-Formyltetrahydrofolate + L-Methionyl-tRNA (Met) => H+ + 5,6,7,8-Tetrahydrofolate + N-Formylmethionyl-tRNA in the cytosol. Methionyl-tRNA formyltransferase (EC 2.1.2.9), encoded by slr0070.
- Acetyl-CoA + L-Serine => CoA + O-Acetyl-L-serine in the cytosol. serine O-acetyltransferase, irreversible, encoded by slr1348.
- Acetyl-CoA + L-Homoserine => CoA + O Acetyl L homoserine in the cytosol. homoserine O-trans-acetylase (EC 2.3.1.31), no gene assigned.
- Phosphate + 5-Methylthioadenosine => Adenine + 5-Methylthio-5-deoxy-D-ribose 1-phosphate in the cytosol. 5'-methylthioadenosine phosphorylase (EC 2.4.2.28), encoded by sll0135.
- 5-Methylthio-5-deoxy-D-ribose 1-phosphate => 5-Methylthio-5-deoxy-D-ribulose 1-phosphate in the cytosol. 5-methylthioribose-1-phosphate isomerase (EC 5.3.1.23), encoded by slr1938.